# Cardiolipin Biosynthesis CL(10:0/12:0/16:0/22:1(11Z)) (SMP0003011, PW003809)

Organism: Saccharomyces cerevisiae
Category: Metabolite Pathway / Metabolic

## Summary
The biosynthesis of cardiolipin (CL) begins in the endoplasmic reticulum. Glycerone phosphate interacts with an NADPH resulting in the release of NADP and glycerol 3-phosphate. Glycerol 3-phosphate reacts with glycerol-3-phosphate O-acyltransferase resulting in the release of 1-acyl-sn-glycerol 3-phosphate (lysophosphatidic acid or LysoPA). The resulting compound reacts with an acyl-CoA via lysophosphatidate acyltransferase, resulting in the release of a phosphatidic acid (PA or 1,2-diacyl-sn-glycerol 3-phosphate). Phosphatidic acid is transported to the mitochondrial outer membrane. Once in, it gets transported into the mitochondrial inner membrane. The phosphatidic acid reacts with cytidine triphosphate through a phosphatidate cytidyltransferase resulting in the release of a CDP-diacylglycerol (CDP-DG). The resulting compound reacts with a glycerol 3-phosphate through a CDP-diacylglycerol-glycerol-3-phosphate 3-phosphatidyltransferase resulting in the release of cytidine monophosphate and phosphatidylglycerophosphate (PGP). PGP reacts with phosphatidylglycerophosphatase GEP4 resulting in the release of phosphatidylglycerol (PG). PG reacts with a CDP-DG through a cardiolipin synthase resulting in the release of CL and cytidine monophosphate. Cardiolipin remodelling begins with the removal of an acyl chain to form 1-monolysocardiolipin (1-MLCL) via the lipase Cld1p. This is followed by the enzyme Taz1p transferring an acyl chain from a phospholipid (e.g. phosphatidylcholine) to reform cardiolipin.

## Reactions
1. Hydrogen Ion + Glycerone phosphate + NADPH => NADP + Glycerol 3-phosphate
2. (2E)-Hexadecenoyl-CoA + Glycerol 3-phosphate => Coenzyme A + 1-palmitoylglycerol 3-phosphate; enzyme: Glycerol-3-phosphate O-acyltransferase (GPT2, SCT1)
3. Palmityl-CoA + 1-palmitoylglycerol 3-phosphate => Coenzyme A + PA(10:0/12:0); enzyme: oleoyl-CoA: lysophosphatidate acyltransferase (LOA1, ALE1, TGL4, SLC1, TGL5)
4. Transport: PA(10:0/12:0) [Endoplasmic Reticulum] => PA(10:0/12:0) [Mitochondrial Outer Membrane]; transporter: ERMES COMPLEX (MMM1, MDM12, MDM10, MDM34)
5. Transport: PA(10:0/12:0) [Mitochondrial Outer Membrane] => PA(10:0/12:0) [Inner Membrane]; transporter: Ups1/Mdm35p heterodimer (UPS1, MDM35)
6. PA(10:0/12:0) + Cytidine triphosphate + Hydrogen Ion => CDP-DG(10:0/12:0) + Pyrophosphate; enzyme: Phosphatidate cytidylyltransferase (CDS1, TAM41); EC 2.7.7.41
7. CDP-DG(10:0/12:0) + Glycerol 3-phosphate => Cytidine monophosphate + PGP(16:0/16:0) + Hydrogen Ion; enzyme: CDP-diacylglycerol--glycerol-3-phosphate 3-phosphatidyltransferase (PGS1); EC 2.7.8.5
8. Water + PGP(16:0/16:0) => PG(16:0/16:0) + Phosphate; enzyme: Phosphatidylglycerophosphatase GEP4, mitochondrial (GEP4); EC 3.1.3.27
9. PG(16:0/16:0) + CDP-DG(16:0/16:0) => Cytidine monophosphate + Hydrogen Ion + CL(10:0/12:0/16:0/22:1(11Z)); enzyme: Cardiolipin synthase (CMP-forming) (CRD1); EC 2.7.8.41
10. CL(10:0/12:0/16:0/22:1(11Z)) => CL(10:0/12:0/16:0/22:1(11Z)) (the change is not specified)
11. CL(10:0/12:0/16:0/22:1(11Z)) => 1-MLCL(0:0/10:0/12:0/16:0); enzyme: lipase Cldp1 (CENPK1137D_3078)
12. 1-MLCL(0:0/10:0/12:0/16:0) => 2-MLCL(10:0/12:0/16:0/0:0)
13. 2-MLCL(10:0/12:0/16:0/0:0) => 2-MLCL(10:0/12:0/16:0/0:0) (the change is not specified)
14. 2-MLCL(10:0/12:0/16:0/0:0) => CL(10:0/12:0/16:0/22:1(11Z)); enzyme: transacylase Taz1p (CENPK1137D_1833)

## Proteins
Glycerol-3-phosphate O-acyltransferase 2 (GPT2, P36148); Glycerol-3-phosphate O-acyltransferase 1 (SCT1, P32784); acyl-CoA:lyso-phospholipid acyltransferase (ALE1, Q08548); Probable 1-acyl-sn-glycerol-3-phosphate acyltransferase (SLC1, P33333); Lipase 4 (TGL4, P36165); Lysophosphatidic acid:oleoyl-CoA acyltransferase 1 (LOA1, Q06508); Lipase 5 (TGL5, Q12043); CDP-diacylglycerol--glycerol-3-phosphate 3-phosphatidyltransferase (PGS1, P25578); Phosphatidate cytidylyltransferase, mitochondrial (TAM41, P53230); Phosphatidylglycerophosphatase GEP4, mitochondrial (GEP4, P38812); Protein UPS1, mitochondrial (UPS1, Q05776); Mitochondrial distribution and morphology protein 34 (MDM34, P53083); Phosphatidate cytidylyltransferase (CDS1, P38221); Mitochondrial distribution and morphology protein 35 (MDM35, O60200); Maintenance of mitochondrial morphology protein 1 (MMM1, P41800); Mitochondrial distribution and morphology protein 10 (MDM10, P18409); Mitochondrial distribution and morphology protein 12 (MDM12, Q92328); Cardiolipin synthase (CMP-forming) (CRD1, Q07560); lipase Cldp1 (CENPK1137D_3078, N1P9W4); transacylase Taz1p (CENPK1137D_1833, N1NWI7)

## Metabolites
(2E)-Hexadecenoyl-CoA; 1-MLCL(0:0/10:0/12:0/16:0); 1-palmitoylglycerol 3-phosphate; 2-MLCL(10:0/12:0/16:0/0:0); CDP-DG(10:0/12:0); CDP-DG(16:0/16:0); CL(10:0/12:0/16:0/22:1(11Z)); Coenzyme A; Cytidine monophosphate; Cytidine triphosphate; Glycerol 3-phosphate; Glycerone phosphate; Hydrogen Ion; NADP; NADPH; PA(10:0/12:0); PG(16:0/16:0); PGP(16:0/16:0); Palmityl-CoA; Phosphate; Pyrophosphate; Water

## References
PMID 8196651, PMID 7961476, PMID 15210723, PMID 7476212, PMID 8789261, PMID 9169874, PMID 11544256, PMID 8196765, PMID 24374639, PMID 7608137, PMID 1332308, PMID 8972579, PMID 8203164